output_orthofinder_from_UTI89 (PaulineGHG/aucomana): Calvin-Benson-Bassham cycle
Organism: an organism or community that the file does not name
11 reactions and 13 genes.

- β-D-fructose 1,6-bisphosphate <-> glycerone phosphate + D-glyceraldehyde 3-phosphate in the cytosol. hypothetical protein, encoded by (SF2910) or (SF2159).
- D-sedoheptulose 1,7-bisphosphate <-> glycerone phosphate + D-erythrose 4-phosphate in the cytosol. hypothetical protein, encoded by (SF2910) or (SF2159).
- D-glyceraldehyde 3-phosphate <-> glycerone phosphate in the cytosol. triosephosphate isomerase, encoded by SF3997.
- D-erythrose 4-phosphate + D-xylulose 5-phosphate <-> β-D-fructofuranose 6-phosphate + D-glyceraldehyde 3-phosphate in the cytosol. transketolase II, encoded by (SF2507) or (SF2507) or (SF2925).
- D-sedoheptulose 7-phosphate + D-glyceraldehyde 3-phosphate <-> D-ribose 5-phosphate + D-xylulose 5-phosphate in the cytosol. transketolase II, encoded by (SF2507) or (SF2507) or (SF2925).
- D-ribose 5-phosphate <-> D-ribulose 5-phosphate in the cytosol. ribose 5-phosphate isomerase B, encoded by SF2899.
- D-ribulose 5-phosphate + ATP <-> H+ + D-ribulose-1,5-bisphosphate + ADP in the cytosol. putative phosphoribulokinase, encoded by SF3374.
- D-ribulose 5-phosphate <-> D-xylulose 5-phosphate in the cytosol. D-ribulose-5-phosphate 3-epimerase, encoded by SF3404.
- β-D-fructose 1,6-bisphosphate + H2O -> phosphate + β-D-fructofuranose 6-phosphate in the cytosol. fructose-1,6-bisphosphatase, encoded by (SF4003) or (SF4258).
- 3-phospho-D-glycerate + ATP <-> 3-phospho-D-glyceroyl phosphate + ADP in the cytosol. phosphoglycerate kinase, encoded by SF2911.
- 3-phospho-D-glyceroyl phosphate + NADPH + H+ -> NADP+ + D-glyceraldehyde 3-phosphate + phosphate in the cytosol. glyceraldehyde-3-phosphate dehydrogenase A, encoded by (SF1444) or (SF1795).

Genes: SF1444, SF1795, SF2507, SF2925, SF2910, SF2159, SF4003, SF4258, SF2911, SF3374, SF2899, SF3404, SF3997